Pentose phosphate pathway in Latilactobacillus sakei
Subsystem of Lactobacillus sakei strain RI-412 (Tjmoutinho/Lactobacillus), a genome-scale metabolic model of Latilactobacillus sakei. It holds 13 reactions and 15 genes.
The model file names no subsystems; reactions are grouped by the subsystem or pathway that their identifiers have in BiGG, VMH, KEGG or MetaCyc, so a group may be only a fragment of its pathway.

reaction | equation | compartment | EC | gene rule | PMID
ATP:D-ribose 5-phosphotransferase | ATP + D-Ribose <-> ADP + H+ + ribose-5-phosphate | cytosol | 2.7.1.15 | 1599__SBML_DOT*SBML_DOT__peg_._1407 | -
ATP:D-ribose-5-phosphate diphosphotransferase | ATP + ribose-5-phosphate <-> AMP + H+ + PRPP | cytosol | 2.7.6.1 | 1599__SBML_DOT*SBML_DOT__peg_._1861 | -
D-Ribose 1,5-phosphomutase | Ribose 1-phosphate <-> ribose-5-phosphate | cytosol | 5.4.2.2, 5.4.2.7 | 1599__SBML_DOT*SBML_DOT__peg_._1710 or 1599__SBML_DOT*SBML_DOT__peg_._1217 | -
ATP:2-dehydro-3-deoxy-D-gluconate 6-phosphotransferase | ATP + 2-keto-3-deoxygluconate <-> ADP + H+ + 2-Keto-3-deoxy-6-phosphogluconate | cytosol | 2.7.1.178, 2.7.1.45 | 1599__SBML_DOT*SBML_DOT__peg_._1544 or 1599__SBML_DOT*SBML_DOT__peg_._461 | -
2-Deoxy-D-ribose 1-phosphate 1,5-phosphomutase | deoxyribose-1-phosphate <-> deoxyribose-5-phosphate | cytosol | 5.4.2.7 | 1599__SBML_DOT*SBML_DOT__peg_._1710 | -
2-deoxy-D-ribose-5-phosphate acetaldehyde-lyase (D-glyceraldehyde-3-phosphate-forming) | deoxyribose-5-phosphate <-> Acetaldehyde + Glyceraldehyde3-phosphate | cytosol | 4.1.2.4 | 1599__SBML_DOT*SBML_DOT__peg_._1711 | -
Deoxyribokinase | ADP + H+ + deoxyribose-5-phosphate <-> ATP + Thyminose | cytosol | 2.7.1.15 | 1599__SBML_DOT*SBML_DOT__peg_._1407 | -
ATP:D-Gluconate 6-phosphotransferase | ATP + GLCN <-> ADP + H+ + 6-Phospho-D-gluconate | cytosol | 2.7.1.12 | 1599__SBML_DOT*SBML_DOT__peg_._823 or 1599__SBML_DOT*SBML_DOT__peg_._823 | -
6-Phospho-D-gluconate:NADP+ 2-oxidoreductase (decarboxylating) | NADP + 6-Phospho-D-gluconate -> NADPH + CO2 + D-Ribulose5-phosphate | cytosol | 1.1.1.351, 1.1.1.44 | 1599__SBML_DOT*SBML_DOT__peg_._1289 or 1599__SBML_DOT*SBML_DOT__peg_._822 | -
D-Ribulose-5-phosphate 3-epimerase | D-Ribulose5-phosphate <-> D-Xylulose5-phosphate | cytosol | 5.1.3.1 | 1599__SBML_DOT*SBML_DOT__peg_._383 or 1599__SBML_DOT*SBML_DOT__peg_._66 | -
D-Xylulose 5-phosphate D-glyceraldehyde-3-phosphate-lyase (adding phosphate; acetyl-phosphate-forming) | Phosphate + D-Xylulose5-phosphate -> H2O + Glyceraldehyde3-phosphate + Acetylphosphate | cytosol | 4.1.2.22, 4.1.2.9 | 1599__SBML_DOT*SBML_DOT__peg_._814 | -
beta-D-Glucose-6-phosphate:NADP+ 1-oxoreductase | NADP + beta-D-Glucose 6-phosphate <-> NADPH + H+ + 6-phospho-D-glucono-1-5-lactone | cytosol | 1.1.1.49 | 1599__SBML_DOT*SBML_DOT__peg_._1047 | -
6-Phospho-D-glucono-1,5-lactone lactonohydrolase | H2O + 6-phospho-D-glucono-1-5-lactone -> H+ + 6-Phospho-D-gluconate | cytosol | 3.1.1.31 | 1599__SBML_DOT*SBML_DOT__peg_._1158 | -

Genes: 1599__SBML_DOT*SBML_DOT__peg_._1407, 1599__SBML_DOT*SBML_DOT__peg_._1544, 1599__SBML_DOT*SBML_DOT__peg_._461, 1599__SBML_DOT*SBML_DOT__peg_._383, 1599__SBML_DOT*SBML_DOT__peg_._66, 1599__SBML_DOT*SBML_DOT__peg_._1158, 1599__SBML_DOT*SBML_DOT__peg_._1710, 1599__SBML_DOT*SBML_DOT__peg_._1711, 1599__SBML_DOT*SBML_DOT__peg_._1861, 1599__SBML_DOT*SBML_DOT__peg_._1289, 1599__SBML_DOT*SBML_DOT__peg_._822, 1599__SBML_DOT*SBML_DOT__peg_._814, 1599__SBML_DOT*SBML_DOT__peg_._823, 1599__SBML_DOT*SBML_DOT__peg_._1047, 1599__SBML_DOT*SBML_DOT__peg_._1217